# De Novo Triacylglycerol Biosynthesis TG(a-25:0/19:0/a-15:0) (SMP0146836, PW148505)

Organism: Mus musculus
Category: Metabolite Pathway / Metabolic
Propagated by homology from PW039885

## Reactions among these elements
1. Dihydroxyacetone phosphate + NADH => Glycerol 3-phosphate + NAD; catalyst: Glycerol-3-phosphate dehydrogenase [NAD(+)], cytoplasmic (Gpd1)
2. Anteisopentacosanoyl-CoA + Glycerol 3-phosphate => Coenzyme A + LysoPA(a-25:0/0:0); catalyst: Glycerol-3-phosphate acyltransferase (Gpam)
3. LysoPA(a-25:0/0:0) + Nonadecanoyl-CoA => Coenzyme A + PA(a-25:0/19:0); catalyst: 1-Acyl-sn-glycerol-3-phosphate acyltransferase
4. PA(a-25:0/19:0) + Water => DG(a-25:0/19:0/0:0) + Phosphate; catalyst: Phosphatidate phosphatase
5. DG(a-25:0/19:0/0:0) + Anteisopentadecanoyl-CoA => TG(a-25:0/19:0/a-15:0) + Coenzyme A; catalyst: Diacylglycerol O-acyltransferase

## Proteins
Glycerol-3-phosphate dehydrogenase [NAD(+)], cytoplasmic (Gpd1, P13707)

## Metabolites
Anteisopentacosanoyl-CoA; Anteisopentadecanoyl-CoA; Coenzyme A; DG(a-25:0/19:0/0:0); Dihydroxyacetone phosphate; Glycerol 3-phosphate; Hydrogen Ion; LysoPA(a-25:0/0:0); NAD; NADH; Nonadecanoyl-CoA; PA(a-25:0/19:0); Phosphate; TG(a-25:0/19:0/a-15:0); Water

## Description
A triglyceride (TG, triacylglycerol, TAG, or triacylglyceride) is an ester derived from glycerol and three fatty acids. Triglycerides are the main constituents of body fat in humans and other animals, as well as vegetable fat. They are also present in the blood to enable the bidirectional transference of adipose fat and blood glucose from the liver, and are a major component of human skin oils. (Wikipedia) De novo biosynthesis of triglycerides is also known as the phosphatidic acid pathway, and it is mainly associated with the liver and adipose tissue. All membrane-localized enzymes are coloured dark green in the image. First, dihydroxyacetone phosphate (or glycerone phosphate) from glycolysis is used by the cytosolic enzyme glycerol-3-phosphate dehydrogenase [NAD(+)] to synthesize sn-glycerol 3-phosphate. Second, the mitochondrial outer membrane enzyme glycerol-3-phosphate acyltransferase esterifies an acyl-group to the sn-1 position of sn-glycerol 3-phosphate to form 1-acyl-sn-glycerol 3-phosphate (lysophosphatidic acid or LPA). The next three steps are localized to the endoplasmic reticulum membrane. The enzyme 1-acyl-sn-glycerol-3-phosphate acyltransferase converts LPA into phosphatidic acid (1,2-diacyl-sn-glycerol 3-phosphate) by esterifying an acyl-group to the sn-2 position of the glycerol backbone. Next, magnesium-dependent phosphatidate phosphatase catalyzes the conversion of phosphatidic acid into diacylglycerol. Last, the enzyme diacylglycerol O-acyltransferase synthesizes triacylglycerol from diacylglycerol and a fatty acyl-CoA.

## References
PMID 3027100, PMID 3755721, PMID 3015943, PMID 1721057, PMID 16682971, PMID 16141072, PMID 9299423, PMID 14656967, PMID 15367102, PMID 11792863, PMID 11138012, PMID 9789033